Path2Models BMID000000141116: Valine, leucine and isoleucine biosynthesis
Organism: Thermotoga neapolitana (strain ATCC 49049 / DSM 4359 / NS-E)
24 reactions and 21 genes.
The model assigns no subsystems; reactions are grouped by the KEGG pathway of their KEGG reaction, so a group may be only a fragment of its pathway. Arrows are two-way because the pipeline did not curate directions.

1. R03898 (MNXR15483_i), EC 4.2.1.35
   H2O + citraconate(2-) <-> D-erythro-3-methylmalate(2-)  (intracellular)
   Genes: CTN_0113 or CTN_0114

2. (2R,3S)-3-methylmalate:NAD+ oxidoreductase (MNXR14719_i), EC 1.1.1.85, 1.1.1.n5
   NADH(2-) + CO(2) + 2-oxobutanoate <-> D-erythro-3-methylmalate(2-) + NAD(+)  (intracellular)
   Genes: CTN_0112

3. 3-Isopropylmalate:NAD+ oxidoreductase (MNXR3132_i), EC 1.1.1.85
   H(+) + NADH(2-) + (2S)-2-isopropyl-3-oxosuccinate(2-) <-> NAD(+) + (2R,3S)-3-isopropylmalate(2-)  (intracellular)
   Genes: CTN_0112

4. 3-Isopropylmalate hydro-lyase (MNXR3133_i), EC 4.2.1.33
   (2R,3S)-3-isopropylmalate(2-) <-> 2-isopropylmaleate(2-) + H2O  (intracellular)
   Genes: CTN_0113 or CTN_0114 or MetaCyc_GJFG_114_MONOMER or MetaCyc_GJFG_115_MONOMER or MetaCyc_GJFG_403_MONOMER or MetaCyc_GJFG_405_MONOMER

5. 2-Isopropylmalate hydro-lyase (MNXR3134_i), EC 4.2.1.33
   (2S)-2-isopropylmalate(2-) <-> 2-isopropylmaleate(2-) + H2O  (intracellular)
   Genes: CTN_0113 or CTN_0114 or MetaCyc_GJFG_114_MONOMER or MetaCyc_GJFG_115_MONOMER or MetaCyc_GJFG_403_MONOMER or MetaCyc_GJFG_405_MONOMER

6. L-leucine:NAD+ oxidoreductase (deaminating) (MNXR5732_i), EC 1.4.1.9
   H(+) + NADH(2-) + NH4(+) + 4-methyl-2-oxopentanoate <-> L-leucine zwitterion + H2O + NAD(+)  (intracellular)
   Genes: CTN_1745

7. L-Leucine:2-oxoglutarate aminotransferase (MNXR31792_i), EC 2.6.1.42, 2.6.1.6, 2.6.1.67
   4-methyl-2-oxopentanoate + L-glutamate <-> L-leucine zwitterion + 2-oxoglutarate  (intracellular)
   Genes: CTN_1745 or MetaCyc_GJFG_1793_MONOMER

8. L-Valine:2-oxoglutarate aminotransferase (MNXR32586_i), EC 2.6.1.42, 2.6.1.6
   3-methyl-2-oxobutanoate + L-glutamate <-> L-valine zwitterion + 2-oxoglutarate  (intracellular)
   Genes: CTN_1745 or MetaCyc_GJFG_1793_MONOMER

9. L-Isoleucine:2-oxoglutarate aminotransferase (MNXR31743_i), EC 2.6.1.42, 2.6.1.67
   2-oxoglutarate + L-isoleucine zwitterion <-> (S)-3-methyl-2-oxovalerate + L-glutamate  (intracellular)
   Genes: CTN_1745 or MetaCyc_GJFG_1793_MONOMER

10. (R)-2,3-Dihydroxy-3-methylpentanoate hydro-lyase (MNXR1536_i), EC 4.2.1.9
   H2O + (S)-3-methyl-2-oxovalerate <-> (2R,3R)-2,3-dihydroxy-3-methylpentanoate  (intracellular)
   Genes: CTN_0117 or MetaCyc_GJFG_118_MONOMER

11. (R)-2,3-Dihydroxy-3-methylpentanoate:NADP+ oxidoreductase (isomerizing) (MNXR15892_i), EC 1.1.1.86
   H(+) + (R)-3-hydroxy-3-methyl-2-oxopentanoate + NADPH <-> (2R,3R)-2,3-dihydroxy-3-methylpentanoate + NADP(+)  (intracellular)
   Genes: CTN_0118

12. (R)-2,3-Dihydroxy-3-methylbutanoate:NADP+ oxidoreductase (isomerizing) (MNXR15675_i), EC 1.1.1.86
   H(+) + 3-hydroxy-3-methyl-2-oxobutanoate + NADPH <-> NADP(+) + 2,3-dihydroxy-3-methylbutanoate  (intracellular)
   Genes: CTN_0118

13. 2,3-Dihydroxy-3-methylbutanoate hydro-lyase (MNXR1535_i), EC 4.2.1.9
   2,3-dihydroxy-3-methylbutanoate <-> H2O + 3-methyl-2-oxobutanoate  (intracellular)
   Genes: CTN_0117 or MetaCyc_GJFG_118_MONOMER

14. acetyl-CoA:3-methyl-2-oxobutanoate C-acetyltransferase (thioester-hydrolysing, carboxymethyl-forming) (MNXR3135_i), EC 2.3.3.13, 4.1.3.12
   H2O + acetyl-CoA(4-) + 3-methyl-2-oxobutanoate <-> H(+) + CoA + (2S)-2-isopropylmalate(2-)  (intracellular)
   Genes: CTN_0115 or CTN_0116 or MetaCyc_GJFG_116_MONOMER

15. L-Valine:pyruvate aminotransferase (MNXR5342_i), EC 2.6.1.66
   3-methyl-2-oxobutanoate + L-alanine zwitterion <-> L-valine zwitterion + pyruvate  (intracellular)
   Genes: CTN_1745

16. pyruvate:2-oxobutanoate acetaldehydetransferase (decarboxylating) (MNXR385_i), EC 2.2.1.6, 4.1.3.18
   H(+) + 2-oxobutanoate + pyruvate <-> (S)-2-hydroxy-2-ethyl-3-oxobutanoate + CO(2)  (intracellular)
   Genes: CTN_0119 or CTN_0120 or MetaCyc_GJFG_120_MONOMER or MetaCyc_GJFG_121_MONOMER

17. (S)-2-Aceto-2-hydroxybutanoate:NADP+ oxidoreductase (isomerizing) (MNXR15893_i), EC 1.1.1.86, 5.4.99.3
   (S)-2-hydroxy-2-ethyl-3-oxobutanoate <-> (R)-3-hydroxy-3-methyl-2-oxopentanoate  (intracellular)
   Genes: CTN_0118

18. pyruvate:pyruvate acetaldehydetransferase (decarboxylating) (MNXR392_i), EC 2.2.1.6, 4.1.3.18
   H(+) + 2 pyruvate <-> CO(2) + 2-acetyllactate  (intracellular)
   Genes: CTN_0119 or CTN_0120 or MetaCyc_GJFG_120_MONOMER or MetaCyc_GJFG_121_MONOMER

19. 2-Acetolactate methylmutase (MNXR6714_i), EC 1.1.1.86, 5.4.99.3
   3-hydroxy-3-methyl-2-oxobutanoate <-> 2-acetyllactate  (intracellular)
   Genes: CTN_0118

20. R01652 (MNXR3962_i), EC 1.1.1.85
   H(+) + (2S)-2-isopropyl-3-oxosuccinate(2-) <-> CO(2) + 4-methyl-2-oxopentanoate  (intracellular)
   Genes: CTN_0112

21. L-Valine:NAD+ oxidoreductase(deaminating) (MNXR14818_i), EC 1.4.1.23, 1.4.1.9
   H(+) + NADH(2-) + NH4(+) + 3-methyl-2-oxobutanoate <-> L-valine zwitterion + H2O + NAD(+)  (intracellular)
   Genes: CTN_1745

22. L-Isoleucine:NAD+ oxidoreductase(deaminating) (MNXR14982_i), EC 1.4.1.9
   H2O + L-isoleucine zwitterion + NAD(+) <-> H(+) + NADH(2-) + NH4(+) + (S)-3-methyl-2-oxovalerate  (intracellular)
   Genes: CTN_1745

23. L-threonine ammonia-lyase (2-oxobutanoate-forming) (MNXR5058_i), EC 4.3.1.19
   NH4(+) + 2-oxobutanoate <-> L-threonine zwitterion  (intracellular)
   Genes: CTN_0284 or MetaCyc_GJFG_295_MONOMER

24. (R)-2-Methylmalate hydro-lyase (MNXR7636_i), EC 4.2.1.35
   H2O + citraconate(2-) <-> D-citramalate(2-)  (intracellular)
   Genes: CTN_0113 or CTN_0114